Pyruvate metabolism in Enterococcus faecalis ERV81
Subsystem of AGORA2 Enterococcus faecalis ERV81, a genome-scale metabolic model of Enterococcus faecalis ERV81, version 2.01. It holds 25 reactions and 46 genes.

reaction | equation | compartment | EC | gene rule | PMID
AACGLYDH: aldehyde dehydrogenase (aminoacetaldehyde, nad[c]) | Aminoacetaldehyde + H2O + NAD+ <=> Glycine + 2 H+ + NADH | cytosol | 1.2.1.3 | WP_002357511.1 or WP_002383875.1 | -
ACKr: acetate kinase | Acetate + ATP <=> Acetyl phosphate + ADP | cytosol | 2.7.2.1 | WP_002418684.1 or HMPREF1341_RS14285 | -
PTAr: phosphotransacetylase | Acetyl-CoA + phosphate <=> Acetyl phosphate + CoA | cytosol | 2.3.1.8 | HMPREF1341_RS12865 or WP_002355836.1 | -
ACTNR: (R)-Acetoin racemase | (R)-Acetoin <=> (S)-Acetoin | cytosol | - | HMPREF1341_RS10760 or WP_002354925.1 | -
ALCD19: alcohol dehydrogenase (glycerol) | D-Glyceraldehyde + H+ + NADH <=> Glycerol + NAD+ | cytosol | 1.1.1.1 | WP_002382342.1 or HMPREF1341_RS17245 or HMPREF1341_RS07400 or HMPREF1341_RS18140 or WP_002359028.1 | -
ALCD4: alcohol dehydrogenase (butanol) | butanol + NAD+ <=> Butanal + H+ + NADH | cytosol | 1.1.1.- | (WP_010714991.1 or HMPREF1341_RS16630) and unknown gene | -
DHAPT: Dihydroxyacetone phosphotransferase | glycerone + Phosphoenolpyruvate => Dihydroxyacetone phosphate + Pyruvate | cytosol | 2.7.1.121 | HMPREF1341_RS19115 or HMPREF1341_RS19115 or HMPREF1341_RS19105 or HMPREF1341_RS19110 | -
MGSA: Methylglyoxal Synthase | Dihydroxyacetone phosphate => methylglyoxal + phosphate | cytosol | 4.2.3.3 | WP_002355823.1 or HMPREF1341_RS07595 | -
LGTHL: Lactoylglutathione Lyase | Reduced glutathione + methylglyoxal => (R)-S-lactoylglutathionate(1-) | cytosol | 4.4.1.5 | HMPREF1341_RS09910 or WP_002358003.1 | -
GLYOX: Hydroxyacylglutathione Hydrolase | H2O + (R)-S-lactoylglutathionate(1-) => Reduced glutathione + H+ + D-lactate | cytosol | 3.1.2.6 | HMPREF1341_RS09460 | -
D_LACD: D-Lactate dehydrogenase irreversible | 2 Ferricytochrome c + D-lactate => 2 Ferrocytochrome C + 2 H+ + Pyruvate | cytosol | 1.1.2.4, 1.1.2.5 | HMPREF1341_RS13025 | -
2HEDCCL: 2-Hydroxyethylenedicarboxylate carboxy-lyase (pyruvate-forming) | CO2 + Pyruvate <=> enol-Oxaloacetate + H+ | cytosol | - | WP_002355939.1 | -
ACHBS: 2-aceto-2-hydroxybutanoate synthase | 2-Oxobutanoate + H+ + Pyruvate => (S)-2-Aceto-2-hydroxybutanoate + CO2 | cytosol | 2.2.1.6 | WP_002357923.1 | -
LDH_D: D-Lactate Dehydrogenase | D-lactate + NAD+ <=> H+ + NADH + Pyruvate | cytosol | 1.1.1.28 | HMPREF1341_RS13025 or HMPREF1341_RS13025 | -
PFL: pyruvate formate lyase | CoA + Pyruvate => Acetyl-CoA + Formate | cytosol | 2.3.1.54 | HMPREF1341_RS18240 or HMPREF1341_RS18245 | -
ACALD: acetaldehyde dehydrogenase (acetylating) | Acetaldehyde + CoA + NAD+ <=> Acetyl-CoA + H+ + NADH | cytosol | 1.2.1.10 | HMPREF1341_RS07400 or HMPREF1341_RS18185 | -
ACCOACL: Acetyl-CoA:carbon-dioxide ligase (ADP-forming) | Acetyl-CoA + Carboxybiotin-carboxyl-carrier protein => Holocarboxylase (biotin covalent bound to Lys residue of apoC) + Malonyl-CoA | cytosol | 6.4.1.2 | HMPREF1341_RS19205 and HMPREF1341_RS19200 | -
POR4: Pyruvate-flavodoxin oxidoreductase (EC 1.2.7.-) | Acetyl-CoA + CO2 + Reduced ferredoxin <=> CoA + Oxidized ferredoxin + H+ + Pyruvate | cytosol | 1.2.7.1 | HMPREF1341_RS14070 or HMPREF1341_RS05370 | -
LDH_D2: D-lactate dehydrogenase | D-lactate + Ubiquinone-8 => Pyruvate + Ubiquinol-8 | cytosol | 1.1.2.4 | HMPREF1341_RS13025 | -
LCADi: Lactaldehyde Dehydrogenase | H2O + (S)-lactaldehyde + NAD+ => 2 H+ + L-lactate + NADH | cytosol | 1.2.1.22 | HMPREF1341_RS16915 | -
LACL: S lactate acetaldehyde lyase formate forming | L-lactate => Acetaldehyde + Formate | cytosol | - | HMPREF1341_RS16560 | -
L_LACD: L-Lactate dehydrogenase, irreversible | 2 Ferricytochrome c + L-lactate => 2 Ferrocytochrome C + 2 H+ + Pyruvate | cytosol | - | HMPREF1341_RS16920 or WP_002355458.1 or WP_002356251.1 or HMPREF1341_RS04915 | -
L_LACD2: L-Lactate dehydrogenase (ubiquinone) | L-lactate + Ubiquinone-8 => Pyruvate + Ubiquinol-8 | cytosol | 1.1.2.3 | HMPREF1341_RS04915 or WP_002356251.1 or HMPREF1341_RS16920 or WP_002355458.1 | -
L_LACD3: L-Lactate dehydrogenase (menaquinone) | L-lactate + Menaquinone 8 => Menaquinol 8 + Pyruvate | cytosol | 1.1.2.3 | WP_002356251.1 or HMPREF1341_RS04915 or HMPREF1341_RS16920 or WP_002355458.1 | -
PPIACPT: Pyrophosphate:acetate phosphotransferase | Acetate + Diphosphate => Acetyl phosphate + phosphate | cytosol | - | HMPREF1341_RS06770 or WP_002366182.1 or HMPREF1341_RS13990 or WP_002382667.1 or WP_002383452.1 or HMPREF1341_RS11885 or HMPREF1341_RS08055 | -